Valine, leucine and isoleucine biosynthesis in Shewanella baltica
Subsystem of Shewanella_baltica_S30_bc25__testmultiplegenomes_RAST_fbamodel_SEED_model (TheMEMOLab/SalmonMicrobialGenomeAtlas_SMGA), a genome-scale metabolic model of Shewanella baltica. It holds 11 reactions and 11 genes.
The model file names no subsystems; reactions are grouped by the subsystem or pathway that their identifiers have in BiGG, VMH, KEGG or MetaCyc, so a group may be only a fragment of its pathway.

reaction | equation | compartment | EC | gene rule | PMID
rxn00902_c0: acetyl CoA 3 methyl 2 oxobutanoate C acetyltransferase thioester hydrolysing carboxymethyl forming | H2O + Acetyl-CoA + 3-Methyl-2-oxobutanoate => CoA + H+ + 2-Isopropylmalate | cytosol_0 | 2.3.3.13, 4.1.3.12 | Shewanella_baltica_S30_bc25__testmultiplegenomes.RAST.CDS.4188 | -
rxn02789_c0: 2-Isopropylmalate hydro-lyase | 2-Isopropylmalate <=> H2O + 2-Isopropylmaleate | cytosol_0 | 4.2.1.33 | Shewanella_baltica_S30_bc25__testmultiplegenomes.RAST.CDS.4185 or (Shewanella_baltica_S30_bc25__testmultiplegenomes.RAST.CDS.4186 and Shewanella_baltica_S30_bc25__testmultiplegenomes.RAST.CDS.4185) or Shewanella_baltica_S30_bc25__testmultiplegenomes.RAST.CDS.4186 | -
rxn02811_c0: 3-Isopropylmalate hydro-lyase | 3-Isopropylmalate <=> H2O + 2-Isopropylmaleate | cytosol_0 | 4.2.1.33 | Shewanella_baltica_S30_bc25__testmultiplegenomes.RAST.CDS.4185 or (Shewanella_baltica_S30_bc25__testmultiplegenomes.RAST.CDS.4186 and Shewanella_baltica_S30_bc25__testmultiplegenomes.RAST.CDS.4185) or Shewanella_baltica_S30_bc25__testmultiplegenomes.RAST.CDS.4186 | -
rxn03435_c0: 2 3 Dihydroxy 3 methylpentanoate NADP plus oxidoreductase isomerizing | NADP + 2,3-Dihydroxy-3-methylvalerate <=> NADPH + H+ + (R)-3-Hydroxy-3-methyl-2-oxopentanoate | cytosol_0 | 1.1.1.86 | Shewanella_baltica_S30_bc25__testmultiplegenomes.RAST.CDS.355 | -
rxn03062_c0: 3-Isopropylmalate:NAD+ oxidoreductase | NAD + 3-Isopropylmalate <=> NADH + H+ + 2-isopropyl-3-oxosuccinate | cytosol_0 | 1.1.1.85 | Shewanella_baltica_S30_bc25__testmultiplegenomes.RAST.CDS.4187 | -
rxn01208_c0: 2-Oxo-4-methyl-3-carboxypentanoate decarboxylation | H+ + 2-isopropyl-3-oxosuccinate => CO2 + 4MOP | cytosol_0 | - | unknown gene | -
rxn01573_c0: L-Isoleucine:NAD+ oxidoreductase(deaminating) | H2O + NAD + L-Isoleucine <=> NADH + NH3 + H+ + 3MOP | cytosol_0 | 1.4.1.9 | Shewanella_baltica_S30_bc25__testmultiplegenomes.RAST.CDS.1956 | -
rxn03437_c0: 2 3 Dihydroxy 3 methylpentanoate hydro lyase | 2,3-Dihydroxy-3-methylvalerate => H2O + 3MOP | cytosol_0 | 4.2.1.9 | Shewanella_baltica_S30_bc25__testmultiplegenomes.RAST.CDS.358 | -
rxn00735_c0: 2R 3S 3 methylmalate NAD plus oxidoreductase | NADH + CO2 + 2-Oxobutyrate <=> NAD + D-erythro-3-Methylmalate | cytosol_0 | 1.1.1.85 | Shewanella_baltica_S30_bc25__testmultiplegenomes.RAST.CDS.4187 | -
rxn03068_c0: 2 3 Dihydroxy 3 methylbutanoate NADP plus oxidoreductase isomerizing | NADP + 2,3-Dihydroxy-isovalerate <=> NADPH + H+ + 2-Oxo-3-hydroxyisovalerate | cytosol_0 | 1.1.1.86 | Shewanella_baltica_S30_bc25__testmultiplegenomes.RAST.CDS.355 | -
rxn08043_c0: pyruvate 2 oxobutanoate acetaldehydetransferase decarboxylating | Pyruvate + H+ + 2-Oxobutyrate => CO2 + 2-Aceto-2-hydroxybutanoate | cytosol_0 | 2.2.1.6 | (Shewanella_baltica_S30_bc25__testmultiplegenomes.RAST.CDS.356 or Shewanella_baltica_S30_bc25__testmultiplegenomes.RAST.CDS.2421) or (Shewanella_baltica_S30_bc25__testmultiplegenomes.RAST.CDS.2422 or Shewanella_baltica_S30_bc25__testmultiplegenomes.RAST.CDS.357) | -

Genes: Shewanella_baltica_S30_bc25__testmultiplegenomes.RAST.CDS.4188, Shewanella_baltica_S30_bc25__testmultiplegenomes.RAST.CDS.355, Shewanella_baltica_S30_bc25__testmultiplegenomes.RAST.CDS.4185, Shewanella_baltica_S30_bc25__testmultiplegenomes.RAST.CDS.4186, Shewanella_baltica_S30_bc25__testmultiplegenomes.RAST.CDS.4187, Shewanella_baltica_S30_bc25__testmultiplegenomes.RAST.CDS.1956, Shewanella_baltica_S30_bc25__testmultiplegenomes.RAST.CDS.358, Shewanella_baltica_S30_bc25__testmultiplegenomes.RAST.CDS.356, Shewanella_baltica_S30_bc25__testmultiplegenomes.RAST.CDS.2421, Shewanella_baltica_S30_bc25__testmultiplegenomes.RAST.CDS.2422, Shewanella_baltica_S30_bc25__testmultiplegenomes.RAST.CDS.357